glutathione-mediated detoxification I in Bacteroides caecimuris
Subsystem of I48 (AGStecher/OMM12-Resource), a genome-scale metabolic model of Bacteroides caecimuris. It holds 7 reactions and 2 genes.

reaction | equation | compartment | EC | gene rule | PMID
L-Cysteine hydrogen-sulfide-lyase (deaminating; pyruvate-forming) | H2O + L-Cysteine -> Pyruvate + H+ + NH3 + H2S | cytosol | 4.4.1.1, 4.2.1.15 | QQR16446_1 or QQR16731_1 | -
L-Cystine L-Cysteine-lyase (deaminating) | H2O + L-Cystine <-> Pyruvate + NH3 + Thiocysteine | cytosol | 4.4.1.1, 4.2.1.15 | QQR16446_1 or QQR16731_1 | -
Cystathionine L-homocysteine-lyase (deaminating) | H2O + Cystathionine -> Pyruvate + NH3 + Homocysteine | cytosol | 4.4.1.13, 4.4.1.6, 4.4.1.8 | QQR16446_1 or QQR16731_1 | -
Selenocystathionine L-homocysteine-lyase (deaminating) | H2O + Selenocystathionine -> Pyruvate + NH3 + Selenohomocysteine | cytosol | 4.4.1.13, 4.4.1.6, 4.4.1.8 | QQR16446_1 or QQR16731_1 | -
S-Alkyl-L-cysteine alkylthiol-lyase (deaminating) | H+ + H2O + S-Alkyl-L-cysteine -> Pyruvate + NH3 + Alkyl thiol | cytosol | 4.4.1.13, 4.4.1.6, 4.4.1.8 | QQR16446_1 or QQR16731_1 | -
RS-CH2-CH(NH3+)COO- thiol-lyase (deaminating) | H+ + H2O + S-Aryl-L-cysteine -> Pyruvate + NH3 + RSH | cytosol | 4.4.1.13, 4.4.1.6, 4.4.1.8 | QQR16446_1 or QQR16731_1 | -
L-cystathionine L-homocysteine-lyase (deaminating; pyruvate-forming) | H2O + (2R)-2-azaniumyl-4-{[(2R)-2-azaniumyl-2-carboxylatoethyl]sulfanyl}butanoate -> Pyruvate + NH3 + Homocysteine | cytosol | 4.4.1.13, 4.4.1.6, 4.4.1.8 | QQR16446_1 or QQR16731_1 | -

Genes: QQR16446_1, QQR16731_1